1395125.3 (emmamglass/ProbioticsAndWomensHealth): Pentose phosphate pathway
Organism: Segatella salivae F0493
16 reactions and 17 genes.
The model file names no subsystems; reactions are grouped by the subsystem or pathway that their identifiers have in BiGG, VMH, KEGG or MetaCyc, so a group may be only a fragment of its pathway.
The model names genes by KEGG entries, such as pdn:HMPREF9137_0660. These are probably homologs, not this organism's own genes.

- 6-phospho-D-glucono-1-5-lactone + H2O ⇌ 6-Phospho-D-gluconate + H+ in the cytosol. 6-Phosphogluconolactonase (EC 3.1.1.31), encoded by pdn:HMPREF9137_0660.
- Glycerate + ATP ⇌ 2-Phospho-D-glycerate + ADP + H+ in the cytosol. ATP:(R)-glycerate 2-phosphotransferase (EC 2.7.1.-, 2.7.1.165, 2.7.1.31), encoded by caer:CSV91_07250 or poc:NCTC13071_00226.
- Gluconolactone + H2O ⇌ GLCN + H+ in the cytosol. D-Glucono-1,5-lactone lactonohydrolase (EC 3.1.1.17), encoded by add:HUW48_06260.
- D-Ribose + ATP ⇌ ADP + H+ + ribose-5-phosphate in the cytosol. Ribokinase (EC 2.7.1.15), encoded by mbj:KQ51_01759.
- ribose-5-phosphate + ATP ⇌ PRPP + AMP + H+ in the cytosol. 5-phosphoribose pyrophosphorylase (EC 2.7.6.1), encoded by poc:NCTC13071_01044.
- ribose-5-phosphate ⇌ D-Ribulose5-phosphate in the cytosol. 5-phosphoribose isomerase (EC 5.3.1.6), encoded by poc:NCTC13071_01635.
- D-Ribulose5-phosphate ⇌ D-Xylulose5-phosphate in the cytosol. Erythrose-4-Phosphate Epimerase (EC 5.1.3.1), encoded by poc:NCTC13071_01928.
- D-Xylulose5-phosphate + alpha-D-Ribose 5-phosphate ⇌ Sedoheptulose7-phosphate + Glyceraldehyde3-phosphate in the cytosol. Transketolase (EC 2.2.1.1), encoded by poc:NCTC13071_01634.
- 2-Keto-3-deoxy-6-phosphogluconate ⇌ Pyruvate + Glyceraldehyde3-phosphate in the cytosol. 2-Dehydro-3-Deoxy-D-Gluconate-6-Phosphate D-Glyceraldehyde-3-Phosphate-Lyase (EC 4.1.2.-, 4.1.2.14), encoded by poc:NCTC13071_01422.
- deoxyribose-5-phosphate ⇌ Acetaldehyde + Glyceraldehyde3-phosphate in the cytosol. 2-Deoxy-D-Ribose-5-Phosphate Acetaldehyde-Lyase (D-Glyceraldehyde-3-Phosphate-Forming) (EC 4.1.2.4), encoded by poc:NCTC13071_00513.
- D-Xylulose5-phosphate + D-Erythrose4-phosphate ⇌ Glyceraldehyde3-phosphate + 6-O-phosphonato-beta-D-fructofuranose in the cytosol. D-Fructose 6-phosphate:D-glyceraldehyde-3-phosphate glycolaldehyde transferase (EC 2.2.1.1), encoded by poc:NCTC13071_01634.
- Ribose 1-phosphate ⇌ alpha-D-Ribose 5-phosphate in the cytosol. Phosphoglucomutase (EC 5.4.2.2, 5.4.2.7), encoded by blau:DQQ01_00845 or stur:STURON_00823 or poc:NCTC13071_01484.
- deoxyribose-1-phosphate ⇌ deoxyribose-5-phosphate in the cytosol. 2-Deoxy-D-ribose 1-phosphate 1,5-phosphomutase (EC 5.4.2.7), encoded by blau:DQQ01_00845.
- deoxyribose-5-phosphate + ADP + H+ ⇌ Thyminose + ATP in the cytosol. Deoxyribokinase (EC 2.7.1.15), encoded by mbj:KQ51_01759.
- Glucosaminate → NH3 + 2-keto-3-deoxygluconate in the cytosol. 2-amino-2-deoxy-D-gluconate ammonia-lyase (EC 4.3.1.9), encoded by poc:NCTC13071_00274.
- 2-keto-3-deoxygluconate + ATP ⇌ 2-Dehydro-3-deoxy-D-galactonate 6-phosphate + ADP + H+ in the cytosol. ATP:2-dehydro-3-deoxy-D-gluconate 6-phosphotransferase (EC 2.7.1.45), encoded by poc:NCTC13071_01421 or poc:NCTC13071_02561.